A KEGG organism pathway
Organism: Hujiaoplasma nucleasis (Prokaryotes > Bacteria > Mycoplasmatota > Hujiaoplasma)
Projected from a reference pathway through KEGG orthologs, so not all of it need apply to this organism.

Reactions
Catechol => 2-Hydroxymuconate semialdehyde. Catechol + Oxygen <=> 2-Hydroxymuconate semialdehyde (R00816, EC 1.13.11.2). Catalysed by catechol 2,3-dioxygenase: HF295_04760.
4-Methylcatechol => 2-Hydroxy-5-methyl-cis,cis-muconic semialdehyde. 4-Methylcatechol + Oxygen <=> 2-Hydroxy-5-methyl-cis,cis-muconic semialdehyde (R05295, EC 1.13.11.2). Catalysed by catechol 2,3-dioxygenase: HF295_04760.
2,3-Dihydroxytoluene => 2-Hydroxy-6-keto-2,4-heptadienoate. 2,3-Dihydroxytoluene + Oxygen <=> 2-Hydroxy-6-keto-2,4-heptadienoate (R04089, EC 1.13.11.2). Catalysed by catechol 2,3-dioxygenase: HF295_04760.
epsilon-Caprolactone => 6-Hydroxyhexanoic acid. epsilon-Caprolactone + H2O <=> 6-Hydroxyhexanoic acid (R03751, EC 3.1.1.83). Catalysed by epsilon-lactone hydrolase: HF295_08505.
3-Vinylcatechol => 2-Hydroxy-6-oxoocta-2,4,7-trienoate. 3-Vinylcatechol + Oxygen <=> 2-Hydroxy-6-oxoocta-2,4,7-trienoate (R05404, EC 1.13.11.2). Catalysed by catechol 2,3-dioxygenase: HF295_04760.
(4R,7R)-4-Isopropenyl-7-methyl-2-oxo-oxepanone => (3R)-6-Hydroxy-3-isopropenyl-heptanoate. (4R,7R)-4-Isopropenyl-7-methyl-2-oxo-oxepanone + H2O <=> (3R)-6-Hydroxy-3-isopropenyl-heptanoate (R06390, EC 3.1.1.83). Catalysed by epsilon-lactone hydrolase: HF295_08505.

This pathway is Degradation of aromatic compounds - Hujiaoplasma nucleasis.
KEGG pathway tbk01220
Class: Pathway map
